A KEGG organism pathway
Organism: Pseudomonas aeruginosa NCGM 1900 (Prokaryotes > Bacteria > other Gammaproteobacteria > Pseudomonas)
The steps and any description are KEGG's general ones. This genome's genes are matched to them by orthology.

Reactions
- Succinate + Quinone => Fumarate + Hydroquinone. Quinone + Succinate <=> Hydroquinone + Fumarate (R02164, EC 1.3.5.1). Catalysed by succinate dehydrogenase flavoprotein subunit: sdhA (NCGM1900_4992); succinate dehydrogenase iron-sulfur subunit: sdhB (NCGM1900_4991); succinate dehydrogenase cytochrome b subunit: sdhC (NCGM1900_4994); succinate dehydrogenase membrane anchor subunit: sdhD (NCGM1900_4993).
- Ubiquinone + NADH + H+ => Ubiquinol + NAD+. Ubiquinone + NADH + H+ + 4 H+ <=> Ubiquinol + NAD+ + 4 H+ (R11945, EC 7.1.1.2). Catalysed by NADH-quinone oxidoreductase subunit A: nuoA (NCGM1900_3876), nuoA (NCGM1900_4607); NADH-quinone oxidoreductase subunit B: nuoB (NCGM1900_3875); NADH-quinone oxidoreductase subunit E: nuoE (NCGM1900_3873); NADH-quinone oxidoreductase subunit F: nuoF (NCGM1900_3872); NADH-quinone oxidoreductase subunit G: nuoG (NCGM1900_3871); NADH-quinone oxidoreductase subunit H: nuoH (NCGM1900_3870); NADH-quinone oxidoreductase subunit I: nuoI (NCGM1900_3869); NADH-quinone oxidoreductase subunit J: nuoJ (NCGM1900_3868); NADH-quinone oxidoreductase subunit K: nuoK (NCGM1900_3867); NADH-quinone oxidoreductase subunit L: nuoL (NCGM1900_3866); NADH-quinone oxidoreductase subunit M: nuoM (NCGM1900_3865); NADH-quinone oxidoreductase subunit N: nuoN (NCGM1900_3864); NADH-quinone oxidoreductase subunit C/D: nuoD (NCGM1900_3874).

Other genes on the map
- ccoN (NCGM1900_0826): cbb3-type cytochrome c oxidase subunit [K00404; EC 7.1.1.9]
- ccoN-2 (NCGM1900_4638): cbb3-type putative cytochrome c oxidase subunit [K00404; EC 7.1.1.9]
- ccoN (NCGM1900_5020): cbb3-type putative cytochrome oxidase subunit [K00404; EC 7.1.1.9]
- ccoN (NCGM1900_5024): cbb3-type cytochrome oxidase subunit [K00404; EC 7.1.1.9]
- ccoO (NCGM1900_5021): cytochrome c oxidase cbb3-type subunit II [K00405]
- ccoO (NCGM1900_5025): cytochrome c oxidase cbb3-type subunit II [K00405]
- ccoP (NCGM1900_5023): cytochrome c oxidase cbb3-type subunit III [K00406]
- ccoP (NCGM1900_5027): cytochrome c oxidase cbb3-type subunit III [K00406]
- NCGM1900_2261: putative cytochrome c reductase iron-sulfur subunit [K00411; EC 7.1.1.8]
- cioA (NCGM1900_1038): cyanide insensitive terminal oxidase [K00425; EC 7.1.1.7]
- cioB (NCGM1900_1039): cyanide insensitive terminal oxidase [K00426; EC 7.1.1.7]
- ppk (NCGM1900_6040): polyphosphate kinase [K00937; EC 2.7.4.1]
- ppa (NCGM1900_0930): inorganic pyrophosphatase [K01507; EC 3.6.1.1]
- atpB (NCGM1900_6426): F-type H+-transporting ATPase subunit a [K02108]
- atpF (NCGM1900_6424): F-type H+-transporting ATPase subunit b [K02109]
- atpE (NCGM1900_6425): F-type H+-transporting ATPase subunit c [K02110]
- atpA (NCGM1900_6422): F0F1 ATP synthase subunit alpha [K02111; EC 7.1.2.2, 7.2.2.1]
- atpD (NCGM1900_6420): F0F1 ATP synthase subunit beta [K02112; EC 7.1.2.2, 7.2.2.1]
- atpH (NCGM1900_6423): F-type H+-transporting ATPase subunit delta [K02113]
- atpC (NCGM1900_6419): F-type H+-transporting ATPase subunit epsilon [K02114]
- atpG (NCGM1900_6421): F-type H+-transporting ATPase subunit gamma [K02115]
- ctaB (NCGM1900_0105): protoheme IX farnesyltransferase [K02257; EC 2.5.1.141]
- cyoE (NCGM1900_5251): protoheme IX farnesyltransferase [K02257; EC 2.5.1.141]
- coxG (NCGM1900_0100): cytochrome c oxidase assembly protein subunit 11 [K02258]
- ctaA (NCGM1900_0104): heme A synthase, cytochrome oxidase biogenesis protein [K02259; EC 1.17.99.9]
- coxA (NCGM1900_0099): cytochrome c oxidase, subunit I [K02274; EC 7.1.1.9]
- coxB (NCGM1900_0098): cytochrome c oxidase, subunit II [K02275; EC 7.1.1.9]
- coIII (NCGM1900_0101): cytochrome c oxidase, subunit III [K02276; EC 7.1.1.9]
- cyoA (NCGM1900_5255): cytochrome o ubiquinol oxidase subunit II [K02297; EC 7.1.1.3]
- cyoB (NCGM1900_5254): cytochrome o ubiquinol oxidase subunit I [K02298; EC 7.1.1.3]
- cyoC (NCGM1900_5253): cytochrome o ubiquinol oxidase subunit III [K02299]
- cyoD (NCGM1900_5252): cytochrome o ubiquinol oxidase subunit IV [K02300]
- ndh (NCGM1900_2373): NADH dehydrogenase [K03885; EC 1.6.5.9]
- NCGM1900_3518: NADH dehydrogenase [K03885; EC 1.6.5.9]
- NCGM1900_3807: putative NADH dehydrogenase, FAD-containing subunit [K03885; EC 1.6.5.9]
- nirM (NCGM1900_0529): cytochrome c [K08738]
- NCGM1900_0131: hypothetical protein [K22468; EC 2.7.4.34]
- NCGM1900_4101: hypothetical protein [K22468; EC 2.7.4.34]

This pathway is Oxidative phosphorylation - Pseudomonas aeruginosa NCGM 1900.
KEGG pathway paeb00190
Class: Metabolism > Energy metabolism

Modules complete in this genome
- Cytochrome c oxidase, cbb3-type (M00156)
- NADH:quinone oxidoreductase, prokaryotes (M00144)
- Succinate dehydrogenase, prokaryotes (M00149)
- Cytochrome bc1 complex respiratory unit (M00151)
- Cytochrome c oxidase, prokaryotes (M00155)
- Cytochrome o ubiquinol oxidase (M00417)
- F-type ATPase, prokaryotes and chloroplasts (M00157)
